AGORA2 Escherichia coli DH1: Galactose metabolism
Organism: Escherichia coli DH1
14 reactions and 22 genes.

reaction | equation | compartment | EC | gene rule | PMID
GAL6PI: galactose-6-phosphate isomerase | 6-Phospho-D-galactose <=> D-Tagatose 6-phosphate | cytosol | 5.3.1.26 | ECDH1ME8569_RS00315 or WP_000151748.1 | -
GLTPD: Galactitol-1-phosphate dehydrogenase | Galactitol 1-phosphate + Nicotinamide adenine dinucleotide <=> proton + Nicotinamide adenine dinucleotide - reduced + D-Tagatose 6-phosphate | cytosol | 1.1.1.251 | (ECDH1ME8569_RS10770 or WP_000844219.1) or (ECDH1ME8569_RS10770 or WP_000844219.1) | -
GALCTND: galactonate dehydratase | D-Galactonate => 2-Dehydro-3-deoxy-D-galactonate + Water | cytosol | 4.2.1.6 | ECDH1ME8569_RS19010 or ECDH1ME8569_RS19010 | -
DDGALK: 2-dehydro-3-deoxygalactonokinase | 2-Dehydro-3-deoxy-D-galactonate + ATP => 2-Dehydro-3-deoxy-D-galactonate 6-phosphate + ADP + proton | cytosol | 2.7.1.58 | WP_000127091.1 or ECDH1ME8569_RS19020 | -
DDPGALA: 2-dehydro-3-deoxy-6-phosphogalactonate aldolase | 2-Dehydro-3-deoxy-D-galactonate 6-phosphate <=> Glyceraldehyde 3-phosphate + Pyruvate | cytosol | 4.1.2.21 | ECDH1ME8569_RS19015 or ECDH1ME8569_RS15710 | -
TGBPA: Tagatose-bisphosphate aldolase | D-Tagatose 1,6-biphosphate <=> Dihydroxyacetone phosphate + Glyceraldehyde 3-phosphate | cytosol | 4.1.2.40 | ECDH1ME8569_RS16090 | -
GTLPOR: galactitol-1-phosphate:NAD+ oxidoreductase | Galactitol 1-phosphate + Nicotinamide adenine dinucleotide <=> L-Tagatose 6-phosphate + Nicotinamide adenine dinucleotide - reduced | cytosol | - | ECDH1ME8569_RS10770 or WP_000844219.1 | -
KLGH: 3-Ketolactose galactohydrolase | 3-Ketolactose + Water <=> 3-Keto-beta-D-galactose + beta D-glucose | cytosol | - | WP_000177906.1 or ECDH1ME8569_RS01775 | -
LACZ: b-galactosidase | Water + Lactose => D-Galactose + D-glucose | cytosol | 3.2.1.23 | (ECDH1ME8569_RS01775 or WP_000177906.1) or (ECDH1ME8569_RS01775 or WP_000177906.1) | -
GALK: Galactokinase | ATP + D-Galactose => ADP + D-galactopyranose 1-phosphate + proton | cytosol | 2.7.1.6 | ECDH1ME8569_RS03835 or WP_000053415.1 | -
GALT: Galactose-1-Phosphate Uridylyltransferase | D-galactopyranose 1-phosphate + proton + UTP <=> Diphosphate + UDP-D-galactose(2-) | cytosol | 2.7.7.10, 2.7.7.64 | WP_000191497.1 or ECDH1ME8569_RS03840 | -
UDPG4E: UDPglucose 4-Epimerase | UDPglucose <=> UDP-D-galactose(2-) | cytosol | 5.1.3.2 | WP_001265438.1 or ECDH1ME8569_RS03845 | -
UGLT: UDPglucose-Hexose-1-Phosphate Uridylyltransferase | D-galactopyranose 1-phosphate + UDPglucose <=> D-Glucose 1-phosphate + UDP-D-galactose(2-) | cytosol | 2.7.7.12 | - | -
GALU: UTP-Glucose-1-Phosphate Uridylyltransferase | D-Glucose 1-phosphate + proton + UTP <=> Diphosphate + UDPglucose | cytosol | 2.7.7.9 | WP_000183060.1 or ECDH1ME8569_RS06280 or ECDH1ME8569_RS10525 or WP_000718995.1 | -